AGORA2 Streptococcus mutans TCI 219: Glycerophospholipid metabolism
Organism: Streptococcus mutans TCI 219
129 reactions and 35 genes.

- 14-methyl-hexa-decanoyl-ACP + Coenzyme A <=> acyl carrier protein + fa12coa,Anteiso-C17:0 CoA Anteisoheptadecanoyl-CoA in the cytosol. 14-methyl-hexa-decanoyl-ACP[acyl-carrier-protein] transferase (EC 2.3.1.180), encoded by WP_019317074.1 or KA5_RS0107510.
- 2-methylbutanoyl-CoA(4-) + acyl carrier protein <=> 2-methylbutanoyl-ACP,2-methylbutyryl-ACP + Coenzyme A in the cytosol. 2-methylbutanoyl-CoA[acyl-carrier-protein] transferase (EC 2.3.1.180), encoded by KA5_RS0107510 or WP_019317074.1.
- 12-methyl-tetra-decanoyl-ACP + Coenzyme A <=> acyl carrier protein + fa4coa,Anteiso-C15:0 CoA Anteisopentadecanoyl-CoA in the cytosol. 12-methyl-tetra-decanoyl-ACP[acyl-carrier-protein] transferase (EC 2.3.1.180), encoded by KA5_RS0107510 or WP_019317074.1.
- acyl carrier protein + isobutyryl-CoA(4-) <=> 2-methylpropionyl-ACP,isobutyryl-ACP + Coenzyme A in the cytosol. 2-methylpropionyl-CoA[acyl-carrier-protein] transferase (EC 2.3.1.180), encoded by KA5_RS0107510 or WP_019317074.1.
- 14-methyl-pentadecanoyl-ACP + Coenzyme A <=> acyl carrier protein + fa6coa,Iso-C16:0 CoA Isohexadecanoyl-CoA in the cytosol. 14-methyl-pentadecanoyl-ACP[acyl-carrier-protein] transferase (EC 2.3.1.180), encoded by KA5_RS0107510 or WP_019317074.1.
- 15-methyl-hexa-decanoyl-ACP + Coenzyme A <=> acyl carrier protein + fa11coa, Iso-C17:0 CoA Isoheptadecanoyl-CoA in the cytosol. 15-methyl-hexa-decanoyl-ACP[acyl-carrier-protein] transferase (EC 2.3.1.180), encoded by WP_019317074.1 or KA5_RS0107510.
- 13-methyl-tetra-decanoyl-ACP + Coenzyme A <=> acyl carrier protein + fa3coa,Iso-C15:0 CoA Isopentadecanoyl-CoA in the cytosol. 13-methyl-tetra-decanoyl-ACP[acyl-carrier-protein] transferase (EC 2.3.1.180), encoded by KA5_RS0107510 or WP_019317074.1.
- 12-methyl-tridecanoyl-ACP + Coenzyme A <=> acyl carrier protein + fa1coa,Iso-C14:0 CoA Isotetradecanoyl-CoA in the cytosol. 12-methyl-tridecanoyl-ACP[acyl-carrier-protein] transferase (EC 2.3.1.180), encoded by WP_019317074.1 or KA5_RS0107510.
- acyl carrier protein + Isovaleryl-CoA <=> 3-methylbutanoyl-ACP,isovaleryl-ACP + Coenzyme A in the cytosol. 3-methylbutanoyl-CoA[acyl-carrier-protein] transferase (EC 2.3.1.180), encoded by WP_019317074.1 or KA5_RS0107510.
- acyl carrier protein + Malonyl-CoA => Coenzyme A + Malonyl-[acyl-carrier protein] in the cytosol. Malonyl CoAacyl carrier protein S malonyltransferase, encoded by KA5_RS0107510 or WP_019317074.1.
- Coenzyme A + Palmitoyl-ACP (n-C16:0ACP) <=> acyl carrier protein + Palmitoyl-CoA (n-C16:0CoA) in the cytosol. hexadecanoyl-ACP[acyl-carrier-protein] transferase (EC 2.3.1.180), encoded by WP_019317074.1 or KA5_RS0107510.
- Coenzyme A + Octadecanoyl-ACP (n-C18:0ACP) <=> acyl carrier protein + Stearoyl-CoA (n-C18:0CoA) in the cytosol. stearyl-ACP[acyl-carrier-protein] transferase (EC 2.3.1.180), encoded by KA5_RS0107510 or WP_019317074.1.
- Coenzyme A + Myristoyl-ACP (n-C14:0ACP) <=> acyl carrier protein + Tetradecanoyl-CoA (n-C14:0CoA) in the cytosol. tetradecanoyl-ACP[acyl-carrier-protein] transferase (EC 2.3.1.180), encoded by KA5_RS0107510 or WP_019317074.1.
- 1-tetradecanoyl-sn-glycerol 3-phosphate + Tetradecanoyl-CoA (n-C14:0CoA) => Coenzyme A + 1,2-ditetradecanoyl-sn-glycerol 3-phosphate in the cytosol. myristoyl-1-acylglycerol-3-phosphate O-acyltransferase (EC 2.3.1.51), encoded by WP_002264733.1 or KA5_RS0102705.
- CTP + proton + 1,2-ditetradecanoyl-sn-glycerol 3-phosphate => CDP-1,2-ditetradecanoylglycerol + Diphosphate in the cytosol. CDP-diacylglycerol synthetase (n-C14:0) (EC 2.7.7.41), encoded by KA5_RS0107615 or I6L88_RS00795 [WP_002263519.1].
- CDP-1,2-ditetradecanoylglycerol + Glycerol 3-phosphate => CMP + proton + Phosphatidylglycerophosphate (ditetradecanoyl, n-C14:0) in the cytosol. Phosphatidylglycerol synthase (n-C14:0) (EC 2.7.8.5), encoded by KA5_RS0109195 or WP_002262451.1.
- Water + Phosphatidylglycerophosphate (ditetradecanoyl, n-C14:0) => Phosphatidylglycerol (ditetradecanoyl, n-C14:0) + hydrogenphosphate in the cytosol. phosphatidylglycerol phosphate phosphatase (n-C14:0) (EC 3.1.3.27), encoded by KA5_RS0103870.
- 2 Phosphatidylglycerol (ditetradecanoyl, n-C14:0) <=> cardiolipin (tetratetradecanoyl, n-C14:0) + Glycerol in the cytosol. myristoyl-cardiolipin synthase (EC 2.7.8.-), encoded by KA5_RS0104255.
- 2 Phosphatidylglycerol (dihexadecanoyl, n-C16:0) <=> cardiolipin (tetrahexadecanoyl, n-C16:0) + Glycerol in the cytosol. palmitoyl-cardiolipin synthase (EC 2.7.8.-), encoded by KA5_RS0104255.
- 2 Phosphatidylglycerol (dioctadecanoyl, n-C18:0) <=> cardiolipin (tetraoctadecanoyl, n-C18:0) + Glycerol in the cytosol. stearoyl-cardiolipin synthase (EC 2.7.8.-), encoded by KA5_RS0104255.
- 2 Phosphatidylglycerol (12-methyl-tetradecanoyl, anteiso-C15) <=> cardiolipin (12-methyl-tetradecanoyl, anteiso-C15) + Glycerol in the cytosol. anteisopentadecanoyl-cardiolipin synthase (EC 2.7.8.-), encoded by KA5_RS0104255.
- 2 Phosphatidylglycerol (14-methyl-hexadecanoyl, anteiso-C17) <=> cardiolipin (14-methyl-hexadecanoyl, anteiso-C17) + Glycerol in the cytosol. anteisoheptadecanoyl-cardiolipin synthase (EC 2.7.8.-), encoded by KA5_RS0104255.
- 2 Phosphatidylglycerol (12-methyltridecanoyl, iso-C14) <=> cardiolipin (12-methyl-tridecanoyl, iso-C14) + Glycerol in the cytosol. isotetradecanoyl-cardiolipin synthase (EC 2.7.8.-), encoded by KA5_RS0104255.
- 2 Phosphatidylglycerol (13-methyltetradecanoyl, iso-C15) <=> cardiolipin (13-methyl-tetradecanoyl, iso-C15) + Glycerol in the cytosol. isopentadecanoyl-cardiolipin synthase (EC 2.7.8.-), encoded by KA5_RS0104255.
- 2 Phosphatidylglycerol (14-methylpentadecanoyl, iso-C16) <=> cardiolipin (14-methyl-pentadecanoyl, iso-C16) + Glycerol in the cytosol. isohexadecanoyl-cardiolipin synthase (EC 2.7.8.-), encoded by KA5_RS0104255.
- 2 Phosphatidylglycerol (15-methyl-hexadecanoyl, iso-C17) <=> cardiolipin (15-methyl-hexadecanoyl, iso-C17) + Glycerol in the cytosol. isoheptadecanoyl-cardiolipin synthase (EC 2.7.8.-), encoded by KA5_RS0104255.
- Glycerol + Nicotinamide adenine dinucleotide => glycerone + proton + Nicotinamide adenine dinucleotide - reduced in the cytosol. Glycerol dehydrogenase (EC 1.1.1.6), encoded by (KA5_RS0105760 or I6L88_RS03000 [WP_002263718.1] or KA5_RS0102110 or WP_002267044.1) or (KA5_RS0102110 or WP_002267044.1 or KA5_RS0105760 or I6L88_RS03000 [WP_002263718.1]).
- 1-octadecanoyl-sn-glycerol 3-phosphate + Stearoyl-CoA (n-C18:0CoA) => Coenzyme A + 1,2-dioctadecanoyl-sn-glycerol 3-phosphate in the cytosol. stearoyl-1-acylglycerol-3-phosphate O-acyltransferase (EC 2.3.1.51), encoded by KA5_RS0102705 or WP_002264733.1.
- CTP + proton + 1,2-dioctadecanoyl-sn-glycerol 3-phosphate => CDP-1,2-dioctadecanoylglycerol + Diphosphate in the cytosol. CDP-diacylglycerol synthetase (n-C18:0) (EC 2.7.7.41), encoded by I6L88_RS00795 [WP_002263519.1] or KA5_RS0107615.
- CDP-1,2-dioctadecanoylglycerol + Glycerol 3-phosphate => CMP + proton + Phosphatidylglycerophosphate (dioctadecanoyl, n-C18:0) in the cytosol. Phosphatidylglycerol synthase (n-C18:0) (EC 2.7.8.5), encoded by WP_002262451.1 or KA5_RS0109195.
- Water + Phosphatidylglycerophosphate (dioctadecanoyl, n-C18:0) => Phosphatidylglycerol (dioctadecanoyl, n-C18:0) + hydrogenphosphate in the cytosol. phosphatidylglycerol phosphate phosphatase (n-C18:0) (EC 3.1.3.27), encoded by KA5_RS0103870.
- CDP-1,2-dioctadecanoylglycerol + L-serine => CMP + proton + phosphatidylserine (dioctadecanoyl, n-C18:0) in the cytosol. Phosphatidylserine syntase (n-C18:0) (EC 2.7.8.8), no gene assigned.
- proton + phosphatidylserine (dioctadecanoyl, n-C18:0) => Carbon dioxide + phosphatidylethanolamine (dioctadecanoyl, n-C18:0) in the cytosol. Phosphatidylserine decarboxylase (n-C18:0) (EC 4.1.1.65), no gene assigned.
- Water + 1,2-dioctadecanoyl-sn-glycerol 3-phosphate => 1,2-Diacyl-sn-glycerol (dioctadecanoyl, n-C18:0) + hydrogenphosphate in the cytosol. Phosphatidate phosphatase (n-C18:0) (EC 3.1.3.4), no gene assigned.
- 1,2-Diacyl-sn-glycerol (dioctadecanoyl, n-C18:0) + ATP => ADP + proton + 1,2-dioctadecanoyl-sn-glycerol 3-phosphate in the cytosol. diacylglycerol kinase (n-C18:0) (EC 2.7.1.107), encoded by KA5_RS0106930 or I6L88_RS02015 [WP_002262954.1].
- 1-hexadecanoyl-sn-glycerol 3-phosphate + Palmitoyl-CoA (n-C16:0CoA) => Coenzyme A + 1,2-dihexadecanoyl-sn-glycerol 3-phosphate in the cytosol. palmitoyl-1-acylglycerol-3-phosphate O-acyltransferase (EC 2.3.1.51), encoded by WP_002264733.1 or KA5_RS0102705.
- CTP + proton + 1,2-dihexadecanoyl-sn-glycerol 3-phosphate => CDP-1,2-dihexadecanoylglycerol + Diphosphate in the cytosol. CDP-diacylglycerol synthetase (n-C16:0) (EC 2.7.7.41), encoded by KA5_RS0107615 or I6L88_RS00795 [WP_002263519.1].
- CDP-1,2-dihexadecanoylglycerol + Glycerol 3-phosphate => CMP + proton + Phosphatidylglycerophosphate (dihexadecanoyl, n-C16:0) in the cytosol. Phosphatidylglycerol synthase (n-C16:0) (EC 2.7.8.5), encoded by WP_002262451.1 or KA5_RS0109195.
- Water + Phosphatidylglycerophosphate (dihexadecanoyl, n-C16:0) => Phosphatidylglycerol (dihexadecanoyl, n-C16:0) + hydrogenphosphate in the cytosol. phosphatidylglycerol phosphate phosphatase (n-C16:0) (EC 3.1.3.27), encoded by KA5_RS0103870.
- 1-isotetradecanoyl-sn-glycerol 3-phosphate (12-methyl-tridecanoyl, iso-C14) + fa1coa,Iso-C14:0 CoA Isotetradecanoyl-CoA => Coenzyme A + proton + 1,2-diisotetradecanoyl-sn-glycerol 3-phosphate (12-methyl-tridecanoyl, iso-C14) in the cytosol. isotetradecanoyl-1-acylglycerol-3-phosphate O-acyltransferase (EC 2.3.1.51), encoded by KA5_RS0102705 or WP_002264733.1.
- CTP + proton + 1,2-diisotetradecanoyl-sn-glycerol 3-phosphate (12-methyl-tridecanoyl, iso-C14) => CDP-1,2-diisotetradecanoylglycerol (12-methyl-tridecanoyl, iso-C14) + Diphosphate in the cytosol. isotetradecanoyl-phosphatidate cytidylyltransferase (EC 2.7.7.41), encoded by I6L88_RS00795 [WP_002263519.1] or KA5_RS0107615.
- CDP-1,2-diisotetradecanoylglycerol (12-methyl-tridecanoyl, iso-C14) + Glycerol 3-phosphate => CMP + proton + Phosphatidylglycerophosphate (12-methyltridecanoyl, iso-C14) in the cytosol. isotetradecanoyl-CDPdiacylglycerolsn-glycerol-3-phosphate 3-phosphatidyltransferase (EC 2.7.8.5), encoded by WP_002262451.1 or KA5_RS0109195.
- Water + Phosphatidylglycerophosphate (12-methyltridecanoyl, iso-C14) => Phosphatidylglycerol (12-methyltridecanoyl, iso-C14) + hydrogenphosphate in the cytosol. isotetradecanoyl-Phosphatidylglycerophosphate phosphohydrolase (EC 3.1.3.27), encoded by KA5_RS0103870.
- Glycerol 3-phosphate + proton + fa1coa,Iso-C14:0 CoA Isotetradecanoyl-CoA => 1-isotetradecanoyl-sn-glycerol 3-phosphate (12-methyl-tridecanoyl, iso-C14) + Coenzyme A in the cytosol. isotetradecanoyl-glycerol-3-phosphate O-acyltransferase (EC 2.3.1.15), encoded by WP_002263268.1 or (KA5_RS0100150 and KA5_RS0105310).
- 1-isopentadecanoyl-sn-glycerol 3-phosphate (13-methyl-tetradecanoyl, iso-C15) + fa3coa,Iso-C15:0 CoA Isopentadecanoyl-CoA => Coenzyme A + proton + 1,2-diisopentadecanoyl-sn-glycerol 3-phosphate (13-methyl-tetradecanoyl, iso-C15) in the cytosol. isopentadecanoyl-1-acylglycerol-3-phosphate O-acyltransferase (EC 2.3.1.51), encoded by KA5_RS0102705 or WP_002264733.1.
- CTP + proton + 1,2-diisopentadecanoyl-sn-glycerol 3-phosphate (13-methyl-tetradecanoyl, iso-C15) => CDP-1,2-diisopentadecanoylglycerol (13-methyl-tetradecanoyl, iso-C15) + Diphosphate in the cytosol. isopentadecanoyl-phosphatidate cytidylyltransferase (EC 2.7.7.41), encoded by KA5_RS0107615 or I6L88_RS00795 [WP_002263519.1].
- CDP-1,2-diisopentadecanoylglycerol (13-methyl-tetradecanoyl, iso-C15) + Glycerol 3-phosphate => CMP + proton + Phosphatidylglycerophosphate (13-methyltetradecanoyl, iso-C15) in the cytosol. isopentadecanoyl-CDPdiacylglycerolsn-glycerol-3-phosphate 3-phosphatidyltransferase (EC 2.7.8.5), encoded by WP_002262451.1 or KA5_RS0109195.
- Water + Phosphatidylglycerophosphate (13-methyltetradecanoyl, iso-C15) => Phosphatidylglycerol (13-methyltetradecanoyl, iso-C15) + hydrogenphosphate in the cytosol. isopentadecanoyl-Phosphatidylglycerophosphate phosphohydrolase (EC 3.1.3.27), encoded by KA5_RS0103870.
- Glycerol 3-phosphate + proton + fa3coa,Iso-C15:0 CoA Isopentadecanoyl-CoA => 1-isopentadecanoyl-sn-glycerol 3-phosphate (13-methyl-tetradecanoyl, iso-C15) + Coenzyme A in the cytosol. isopentadecanoyl-glycerol-3-phosphate O-acyltransferase (EC 2.3.1.15), encoded by WP_002263268.1 or (KA5_RS0100150 and KA5_RS0105310).
- 1-isoheptadecanoyl-sn-glycerol 3-phosphate (15-methyl-hexadecanoyl, iso-C17) + fa11coa, Iso-C17:0 CoA Isoheptadecanoyl-CoA => Coenzyme A + 1,2-diisoheptadecanoyl-sn-glycerol 3-phosphate (15-methyl-hexadecanoyl, iso-C17) in the cytosol. isoheptadecanoyl-1-acylglycerol-3-phosphate O-acyltransferase (EC 2.3.1.51), encoded by KA5_RS0102705 or WP_002264733.1.
- CTP + proton + 1,2-diisoheptadecanoyl-sn-glycerol 3-phosphate (15-methyl-hexadecanoyl, iso-C17) => CDP-1,2-diisoheptadecanoylglycerol (15-methyl-hexadecanoyl, iso-C17) + Diphosphate in the cytosol. isoheptadecanoyl-phosphatidate cytidylyltransferase (EC 2.7.7.41), encoded by KA5_RS0107615 or I6L88_RS00795 [WP_002263519.1].
- CDP-1,2-diisoheptadecanoylglycerol (15-methyl-hexadecanoyl, iso-C17) + Glycerol 3-phosphate => CMP + proton + Phosphatidylglycerophosphate (15-methyl-hexadecanoyl, iso-C17) in the cytosol. isoheptadecanoyl-CDPdiacylglycerolsn-glycerol-3-phosphate 3-phosphatidyltransferase (EC 2.7.8.5), encoded by KA5_RS0109195 or WP_002262451.1.
- Water + Phosphatidylglycerophosphate (15-methyl-hexadecanoyl, iso-C17) => Phosphatidylglycerol (15-methyl-hexadecanoyl, iso-C17) + hydrogenphosphate in the cytosol. isoheptadecanoyl-Phosphatidylglycerophosphate phosphohydrolase (EC 3.1.3.27), encoded by KA5_RS0103870.
- CDP-1,2-diisoheptadecanoylglycerol (15-methyl-hexadecanoyl, iso-C17) + L-serine => CMP + proton + Phosphatidylserine (15-methyl-hexadecanoyl, iso-C17) in the cytosol. isoheptadecanoyl-CDPdiacylglycerol-serine O-phosphatidyltransferase (EC 2.7.8.8), no gene assigned.
- proton + Phosphatidylserine (15-methyl-hexadecanoyl, iso-C17) => Carbon dioxide + Phosphatidylethanolamine (15-methyl-hexadecanoyl, iso-C17) in the cytosol. isoheptadecanoyl-phosphatidylserine decarboxylase (EC 4.1.1.65), no gene assigned.
- Water + 1,2-diisoheptadecanoyl-sn-glycerol 3-phosphate (15-methyl-hexadecanoyl, iso-C17) => 1,2-Diisoheptadecanoyl-sn-glycerol + hydrogenphosphate in the cytosol. isoheptadecanoyl-phosphatidic acid phosphatase (EC 3.1.3.4), no gene assigned.
- 1,2-Diisoheptadecanoyl-sn-glycerol + ATP => ADP + proton + 1,2-diisoheptadecanoyl-sn-glycerol 3-phosphate (15-methyl-hexadecanoyl, iso-C17) in the cytosol. isoheptadecanoyl-Diacylglycerol kinase (EC 2.7.1.107), encoded by I6L88_RS02015 [WP_002262954.1] or KA5_RS0106930.
- Glycerol 3-phosphate + fa11coa, Iso-C17:0 CoA Isoheptadecanoyl-CoA => 1-isoheptadecanoyl-sn-glycerol 3-phosphate (15-methyl-hexadecanoyl, iso-C17) + Coenzyme A in the cytosol. isoheptadecanoyl-glycerol-3-phosphate O-acyltransferase (EC 2.3.1.15), encoded by WP_002263268.1 or (KA5_RS0100150 and KA5_RS0105310).
- 1-isohexadecanoyl-sn-glycerol 3-phosphate (14-methyl-pentadecanoyl, iso-C16) + fa6coa,Iso-C16:0 CoA Isohexadecanoyl-CoA => Coenzyme A + proton + 1,2-diisohexadecanoyl-sn-glycerol 3-phosphate (14-methyl-pentadecanoyl, iso-C16) in the cytosol. isohexadecanoyl-1-acylglycerol-3-phosphate O-acyltransferase (EC 2.3.1.51), encoded by KA5_RS0102705 or WP_002264733.1.
- CTP + proton + 1,2-diisohexadecanoyl-sn-glycerol 3-phosphate (14-methyl-pentadecanoyl, iso-C16) => CDP-1,2-diisohexadecanoylglycerol (14-methyl-pentadecanoyl, iso-C16) + Diphosphate in the cytosol. isohexadecanoyl-phosphatidate cytidylyltransferase (EC 2.7.7.41), encoded by I6L88_RS00795 [WP_002263519.1] or KA5_RS0107615.
- CDP-1,2-diisohexadecanoylglycerol (14-methyl-pentadecanoyl, iso-C16) + Glycerol 3-phosphate => CMP + proton + Phosphatidylglycerophosphate (14-methylpentadecanoyl, iso-C16) in the cytosol. isohexadecanoyl-CDPdiacylglycerolsn-glycerol-3-phosphate 3-phosphatidyltransferase (EC 2.7.8.5), encoded by KA5_RS0109195 or WP_002262451.1.
- Water + Phosphatidylglycerophosphate (14-methylpentadecanoyl, iso-C16) => Phosphatidylglycerol (14-methylpentadecanoyl, iso-C16) + hydrogenphosphate in the cytosol. isohexadecanoyl-Phosphatidylglycerophosphate phosphohydrolase (EC 3.1.3.27), encoded by KA5_RS0103870.
- Glycerol 3-phosphate + proton + fa6coa,Iso-C16:0 CoA Isohexadecanoyl-CoA => 1-isohexadecanoyl-sn-glycerol 3-phosphate (14-methyl-pentadecanoyl, iso-C16) + Coenzyme A in the cytosol. isohexadecanoyl-glycerol-3-phosphate O-acyltransferase (EC 2.3.1.15), encoded by WP_002263268.1 or (KA5_RS0100150 and KA5_RS0105310).
- 1-anteisopentadecanoyl-sn-glycerol 3-phosphate (12-methyl-tetradecanoyl, anteiso-C15) + fa4coa,Anteiso-C15:0 CoA Anteisopentadecanoyl-CoA => Coenzyme A + proton + 1,2-dianteisopentadecanoyl-sn-glycerol 3-phosphate (12-methyl-tetradecanoyl, anteiso-C15) in the cytosol. anteisopentadecanoyl-1-acylglycerol-3-phosphate O-acyltransferase (EC 2.3.1.51), encoded by WP_002264733.1 or KA5_RS0102705.
- CTP + proton + 1,2-dianteisopentadecanoyl-sn-glycerol 3-phosphate (12-methyl-tetradecanoyl, anteiso-C15) => CDP-1,2-dianteisopentadecanoylglycerol (12-methyl-tetradecanoyl, anteiso-C15) + Diphosphate in the cytosol. anteisopentadecanoyl-phosphatidate cytidylyltransferase (EC 2.7.7.41), encoded by I6L88_RS00795 [WP_002263519.1] or KA5_RS0107615.
- CDP-1,2-dianteisopentadecanoylglycerol (12-methyl-tetradecanoyl, anteiso-C15) + Glycerol 3-phosphate => CMP + proton + Phosphatidylglycerophosphate (12-methyl-tetradecanoyl, anteiso-C15) in the cytosol. anteisopentadecanoyl-CDPdiacylglycerolsn-glycerol-3-phosphate 3-phosphatidyltransferase (EC 2.7.8.5), encoded by KA5_RS0109195 or WP_002262451.1.
- Water + Phosphatidylglycerophosphate (12-methyl-tetradecanoyl, anteiso-C15) => Phosphatidylglycerol (12-methyl-tetradecanoyl, anteiso-C15) + hydrogenphosphate in the cytosol. anteisopentadecanoyl-Phosphatidylglycerophosphate phosphohydrolase (EC 3.1.3.27), encoded by KA5_RS0103870.
- fa4coa,Anteiso-C15:0 CoA Anteisopentadecanoyl-CoA + Glycerol 3-phosphate + proton => 1-anteisopentadecanoyl-sn-glycerol 3-phosphate (12-methyl-tetradecanoyl, anteiso-C15) + Coenzyme A in the cytosol. anteisopentadecanoyl-glycerol-3-phosphate O-acyltransferase (EC 2.3.1.15), encoded by WP_002263268.1 or (KA5_RS0105310 and KA5_RS0100150).
- 1-anteisoheptadecanoyl-sn-glycerol 3-phosphate (14-methyl-hexadecanoyl, anteiso-C17) + fa12coa,Anteiso-C17:0 CoA Anteisoheptadecanoyl-CoA => Coenzyme A + 1,2-dianteisoheptadecanoyl-sn-glycerol 3-phosphate (14-methyl-hexadecanoyl, anteiso-C17) in the cytosol. anteisoheptadecanoyl-1-acylglycerol-3-phosphate O-acyltransferase (EC 2.3.1.51), encoded by WP_002264733.1 or KA5_RS0102705.
- CTP + proton + 1,2-dianteisoheptadecanoyl-sn-glycerol 3-phosphate (14-methyl-hexadecanoyl, anteiso-C17) => CDP-1,2-dianteisoheptadecanoylglycerol (14-methyl-hexadecanoyl, anteiso-C17) + Diphosphate in the cytosol. anteisoheptadecanoyl-phosphatidate cytidylyltransferase (EC 2.7.7.41), encoded by KA5_RS0107615 or I6L88_RS00795 [WP_002263519.1].
- CDP-1,2-dianteisoheptadecanoylglycerol (14-methyl-hexadecanoyl, anteiso-C17) + Glycerol 3-phosphate => CMP + proton + Phosphatidylglycerophosphate (14-methyl-hexadecanoyl, anteiso-C17) in the cytosol. anteisoheptadecanoyl-CDPdiacylglycerolsn-glycerol-3-phosphate 3-phosphatidyltransferase (EC 2.7.8.5), encoded by WP_002262451.1 or KA5_RS0109195.
- Water + Phosphatidylglycerophosphate (14-methyl-hexadecanoyl, anteiso-C17) => Phosphatidylglycerol (14-methyl-hexadecanoyl, anteiso-C17) + hydrogenphosphate in the cytosol. anteisoheptadecanoyl-Phosphatidylglycerophosphate phosphohydrolase (EC 3.1.3.27), encoded by KA5_RS0103870.
- CDP-1,2-dianteisoheptadecanoylglycerol (14-methyl-hexadecanoyl, anteiso-C17) + L-serine => CMP + proton + Phosphatidylserine (14-methyl-hexadecanoyl, anteiso-C17) in the cytosol. anteisoheptadecanoyl-CDPdiacylglycerol-serine O-phosphatidyltransferase (EC 2.7.8.8), no gene assigned.
- proton + Phosphatidylserine (14-methyl-hexadecanoyl, anteiso-C17) => Carbon dioxide + Phosphatidylethanolamine (14-methyl-hexadecanoyl, anteiso-C17) in the cytosol. anteisoheptadecanoyl-phosphatidylserine decarboxylase (EC 4.1.1.65), no gene assigned.
- Water + 1,2-dianteisoheptadecanoyl-sn-glycerol 3-phosphate (14-methyl-hexadecanoyl, anteiso-C17) => 1,2-Dianteisoheptadecanoyl-sn-glycerol + hydrogenphosphate in the cytosol. anteisoheptadecanoyl-phosphatidic acid phosphatase (EC 3.1.3.4), no gene assigned.
- 1,2-Dianteisoheptadecanoyl-sn-glycerol + UDPglucose <=> proton + Monoglucosyl-1,2 dianteisoheptadecanoylglycerol + UDP in the cytosol. anteisoheptadecanoyl-UDP-glucosyltransferase (monoglucosyl), no gene assigned.
- Monoglucosyl-1,2 dianteisoheptadecanoylglycerol + UDPglucose <=> Diglucosyl-1,2 dianteisoheptadecanoylglycerol + proton + UDP in the cytosol. anteisoheptadecanoyl-UDP-glucosyltransferase (diglucosyl), no gene assigned.
- 1,2-Dianteisoheptadecanoyl-sn-glycerol + ATP => ADP + proton + 1,2-dianteisoheptadecanoyl-sn-glycerol 3-phosphate (14-methyl-hexadecanoyl, anteiso-C17) in the cytosol. anteisoheptadecanoyl-Diacylglycerol kinase (EC 2.7.1.107), encoded by I6L88_RS02015 [WP_002262954.1] or KA5_RS0106930.
- fa12coa,Anteiso-C17:0 CoA Anteisoheptadecanoyl-CoA + Glycerol 3-phosphate => 1-anteisoheptadecanoyl-sn-glycerol 3-phosphate (14-methyl-hexadecanoyl, anteiso-C17) + Coenzyme A in the cytosol. anteisoheptadecanoyl-glycerol-3-phosphate O-acyltransferase (EC 2.3.1.15), encoded by WP_002263268.1 or (KA5_RS0105310 and KA5_RS0100150).
- Acetyl-CoA + Water + 2,3,4,5-Tetrahydrodipicolinate <=> N Acetyl L 2 amino 6 oxopimelate + Coenzyme A in the cytosol. apolipoprotein N acyl transferase (EC 2.3.1.-), encoded by WP_002262903.1 or KA5_RS0101290.
- 1,2-Diacyl-sn-glycerol (didodecanoyl, n-C12:0) + ATP => ADP + proton + 1,2-didodecanoyl-sn-glycerol 3-phosphate in the cytosol. diacylglycerol kinase (n-C12:0) (EC 2.7.1.107), encoded by I6L88_RS02015 [WP_002262954.1] or KA5_RS0106930.
- CTP + proton + 1,2-didodecanoyl-sn-glycerol 3-phosphate => CDP-1,2-didodecanoylglycerol + Diphosphate in the cytosol. CDP-diacylglycerol synthetase (n-C12:0) (EC 2.7.7.41), encoded by KA5_RS0107615 or I6L88_RS00795 [WP_002263519.1].
- CDP-1,2-didodecanoylglycerol + Glycerol 3-phosphate => CMP + proton + Phosphatidylglycerophosphate (didodecanoyl, n-C12:0) in the cytosol. Phosphatidylglycerol synthase (n-C12:0) (EC 2.7.8.5), encoded by WP_002262451.1 or KA5_RS0109195.
- Water + Phosphatidylglycerophosphate (didodecanoyl, n-C12:0) => Phosphatidylglycerol (didodecanoyl, n-C12:0) + hydrogenphosphate in the cytosol. phosphatidylglycerol phosphate phosphatase (n-C14:0) (EC 3.1.3.27), encoded by KA5_RS0103870.
- 1,2-Diacyl-sn-glycerol (ditetradecanoyl, n-C14:0) + ATP => ADP + proton + 1,2-ditetradecanoyl-sn-glycerol 3-phosphate in the cytosol. diacylglycerol kinase (n-C14:0) (EC 2.7.1.107), encoded by I6L88_RS02015 [WP_002262954.1] or KA5_RS0106930.
- 1,2-Diacyl-sn-glycerol (ditetradec-7-enoyl, n-C14:1) + ATP => ADP + proton + 1,2-ditetradec-7-enoyl-sn-glycerol 3-phosphate in the cytosol. diacylglycerol kinase (n-C14:1) (EC 2.7.1.107), encoded by I6L88_RS02015 [WP_002262954.1] or KA5_RS0106930.
- CTP + proton + 1,2-ditetradec-7-enoyl-sn-glycerol 3-phosphate => CDP-1,2-ditetradec-7-enoylglycerol + Diphosphate in the cytosol. CDP-diacylglycerol synthetase (n-C14:1) (EC 2.7.7.41), encoded by I6L88_RS00795 [WP_002263519.1] or KA5_RS0107615.
- CDP-1,2-ditetradec-7-enoylglycerol + Glycerol 3-phosphate => CMP + proton + Phosphatidylglycerophosphate (ditetradec-7-enoyl, n-C14:1) in the cytosol. Phosphatidylglycerol synthase (n-C14:1) (EC 2.7.8.5), encoded by WP_002262451.1 or KA5_RS0109195.
- Water + Phosphatidylglycerophosphate (ditetradec-7-enoyl, n-C14:1) => Phosphatidylglycerol (ditetradec-7-enoyl, n-C14:1) + hydrogenphosphate in the cytosol. phosphatidylglycerol phosphate phosphatase (n-C14:1) (EC 3.1.3.27), encoded by KA5_RS0103870.
- 1,2-Diacyl-sn-glycerol (dihexadecanoyl, n-C16:0) + ATP => ADP + proton + 1,2-dihexadecanoyl-sn-glycerol 3-phosphate in the cytosol. diacylglycerol kinase (n-C16:0) (EC 2.7.1.107), encoded by I6L88_RS02015 [WP_002262954.1] or KA5_RS0106930.
- 1,2-Diacyl-sn-glycerol (dihexadec-9-enoyl, n-C16:1) + ATP => ADP + proton + 1,2-dihexadec-9-enoyl-sn-glycerol 3-phosphate in the cytosol. diacylglycerol kinase (n-C16:1) (EC 2.7.1.107), encoded by KA5_RS0106930 or I6L88_RS02015 [WP_002262954.1].
- CTP + proton + 1,2-dihexadec-9-enoyl-sn-glycerol 3-phosphate => CDP-1,2-dihexadec-9-enoylglycerol + Diphosphate in the cytosol. CDP-diacylglycerol synthetase (n-C16:1) (EC 2.7.7.41), encoded by KA5_RS0107615 or I6L88_RS00795 [WP_002263519.1].
- CDP-1,2-dihexadec-9-enoylglycerol + Glycerol 3-phosphate => CMP + proton + Phosphatidylglycerophosphate (dihexadec-9-enoyl, n-C16:1) in the cytosol. Phosphatidylglycerol synthase (n-C16:1) (EC 2.7.8.5), encoded by KA5_RS0109195 or WP_002262451.1.
- Water + Phosphatidylglycerophosphate (dihexadec-9-enoyl, n-C16:1) => Phosphatidylglycerol (dihexadec-9-enoyl, n-C16:1) + hydrogenphosphate in the cytosol. phosphatidylglycerol phosphate phosphatase (n-C16:1) (EC 3.1.3.27), encoded by KA5_RS0103870.
- 1,2-Diacyl-sn-glycerol (dioctadec-11-enoyl, n-C18:1) + ATP => ADP + proton + 1,2-dioctadec-11-enoyl-sn-glycerol 3-phosphate in the cytosol. diacylglycerol kinase (n-C18:1) (EC 2.7.1.107), encoded by I6L88_RS02015 [WP_002262954.1] or KA5_RS0106930.
- CTP + proton + 1,2-dioctadec-11-enoyl-sn-glycerol 3-phosphate => CDP-1,2-dioctadec-11-enoylglycerol + Diphosphate in the cytosol. CDP-diacylglycerol synthetase (n-C18:1) (EC 2.7.7.41), encoded by KA5_RS0107615 or I6L88_RS00795 [WP_002263519.1].
- CDP-1,2-dioctadec-11-enoylglycerol + Glycerol 3-phosphate => CMP + proton + Phosphatidylglycerophosphate (dioctadec-11-enoyl, n-C18:1) in the cytosol. Phosphatidylglycerol synthase (n-C18:1) (EC 2.7.8.5), encoded by WP_002262451.1 or KA5_RS0109195.
- Water + Phosphatidylglycerophosphate (dioctadec-11-enoyl, n-C18:1) => Phosphatidylglycerol (dioctadec-11-enoyl, n-C18:1) + hydrogenphosphate in the cytosol. phosphatidylglycerol phosphate phosphatase (n-C18:1) (EC 3.1.3.27), encoded by KA5_RS0103870.
- (2-Aminoethyl)phosphonate + CTP + proton => CMP-2-aminoethylphosphonate + Diphosphate in the cytosol. Ethanolamine-Phosphate Cytidylyltransferase (EC 2.7.7.14), encoded by KA5_RS0107685.
- sn-Glycero-3-phosphocholine + Water => Choline + Glycerol 3-phosphate + proton in the cytosol. Glycerophosphodiester Phosphodiesterase (Glycerophosphocholine) (EC 3.1.4.2, 3.1.4.46), encoded by WP_019313568.1 or KA5_RS0103140 or KA5_RS0105885.
- Choline + Nicotinamide adenine dinucleotide phosphate <=> betaine aldehyde + proton + Nicotinamide adenine dinucleotide phosphate - reduced in the cytosol. Choline dehydrogenase (NADP), encoded by KA5_RS0100650 or KA5_RS0107995.
- ATP + Choline => ADP + choline phosphate(1-) + proton in the cytosol. Choline Kinase (EC 2.7.1.32), encoded by KA5_RS0100775 or WP_002265109.1.
- Dodecanoyl-ACP (n-C12:0ACP) + Glycerol 3-phosphate => 1-acyl-sn-glycerol 3-phosphate(2-) + acyl carrier protein in the cytosol. glycerol-3-phosphate acyltransferase (C12:0) (EC 2.3.1.15), encoded by WP_002263268.1 or (KA5_RS0105310 and KA5_RS0100150).
- 1-acyl-sn-glycerol 3-phosphate(2-) + Dodecanoyl-ACP (n-C12:0ACP) => acyl carrier protein + 1,2-didodecanoyl-sn-glycerol 3-phosphate in the cytosol. 1-tetradecanoyl-sn-glycerol 3-phosphate O-acyltransferase (n-C12:0) (EC 2.3.1.51), encoded by KA5_RS0102705 or WP_002264733.1.
- Glycerol 3-phosphate + Myristoyl-ACP (n-C14:0ACP) => 1-tetradecanoyl-sn-glycerol 3-phosphate + acyl carrier protein in the cytosol. glycerol-3-phosphate acyltransferase (C14:0) (EC 2.3.1.15), encoded by WP_002263268.1 or (KA5_RS0105310 and KA5_RS0100150).
- 1-tetradecanoyl-sn-glycerol 3-phosphate + Myristoyl-ACP (n-C14:0ACP) => acyl carrier protein + 1,2-ditetradecanoyl-sn-glycerol 3-phosphate in the cytosol. 1-tetradecanoyl-sn-glycerol 3-phosphate O-acyltransferase (n-C14:0) (EC 2.3.1.51), encoded by KA5_RS0102705 or WP_002264733.1.
- Glycerol 3-phosphate + cis-tetradec-7-enoyl-[acyl-carrier protein] (n-C14:1) => 1-tetradec-7-enoyl-sn-glycerol 3-phosphate + acyl carrier protein in the cytosol. glycerol-3-phosphate acyltransferase (C14:1) (EC 2.3.1.15), encoded by WP_002263268.1 or (KA5_RS0105310 and KA5_RS0100150).
- 1-tetradec-7-enoyl-sn-glycerol 3-phosphate + cis-tetradec-7-enoyl-[acyl-carrier protein] (n-C14:1) => acyl carrier protein + 1,2-ditetradec-7-enoyl-sn-glycerol 3-phosphate in the cytosol. 1-tetradec-7-enoyl-sn-glycerol 3-phosphate O-acyltransferase (n-C14:1) (EC 2.3.1.51), encoded by WP_002264733.1 or KA5_RS0102705.
- Glycerol 3-phosphate + Palmitoyl-ACP (n-C16:0ACP) => 1-hexadecanoyl-sn-glycerol 3-phosphate + acyl carrier protein in the cytosol. glycerol-3-phosphate acyltransferase (C16:0) (EC 2.3.1.15), encoded by WP_002263268.1 or (KA5_RS0105310 and KA5_RS0100150).
- 1-hexadecanoyl-sn-glycerol 3-phosphate + Palmitoyl-ACP (n-C16:0ACP) => acyl carrier protein + 1,2-dihexadecanoyl-sn-glycerol 3-phosphate in the cytosol. 1-hexadecanoyl-sn-glycerol 3-phosphate O-acyltransferase (n-C16:0) (EC 2.3.1.51), encoded by KA5_RS0102705 or WP_002264733.1.
- Glycerol 3-phosphate + cis-hexadec-9-enoyl-[acyl-carrier protein] (n-C16:1) => 1-hexadec-9-enoyl-sn-glycerol 3-phosphate + acyl carrier protein in the cytosol. glycerol-3-phosphate acyltransferase (C16:1) (EC 2.3.1.15), encoded by WP_002263268.1 or (KA5_RS0105310 and KA5_RS0100150).
- 1-hexadec-9-enoyl-sn-glycerol 3-phosphate + cis-hexadec-9-enoyl-[acyl-carrier protein] (n-C16:1) => acyl carrier protein + 1,2-dihexadec-9-enoyl-sn-glycerol 3-phosphate in the cytosol. 1-hexadec-7-enoyl-sn-glycerol 3-phosphate O-acyltransferase (n-C16:1) (EC 2.3.1.51), encoded by KA5_RS0102705 or WP_002264733.1.
- Glycerol 3-phosphate + Octadecanoyl-ACP (n-C18:0ACP) => 1-octadecanoyl-sn-glycerol 3-phosphate + acyl carrier protein in the cytosol. glycerol-3-phosphate acyltransferase (C18:0) (EC 2.3.1.15), encoded by WP_002263268.1 or (KA5_RS0100150 and KA5_RS0105310).
- 1-octadecanoyl-sn-glycerol 3-phosphate + Octadecanoyl-ACP (n-C18:0ACP) => acyl carrier protein + 1,2-dioctadecanoyl-sn-glycerol 3-phosphate in the cytosol. 1-octadecanoyl-sn-glycerol 3-phosphate O-acyltransferase (n-C18:0) (EC 2.3.1.51), encoded by KA5_RS0102705 or WP_002264733.1.
- Glycerol 3-phosphate + cis-octadec-11-enoyl-[acyl-carrier protein] (n-C18:1) => 1-octadec-11-enoyl-sn-glycerol 3-phosphate + acyl carrier protein in the cytosol. glycerol-3-phosphate acyltransferase (C18:1) (EC 2.3.1.15), encoded by WP_002263268.1 or (KA5_RS0105310 and KA5_RS0100150).
- 1-octadec-11-enoyl-sn-glycerol 3-phosphate + cis-octadec-11-enoyl-[acyl-carrier protein] (n-C18:1) => acyl carrier protein + 1,2-dioctadec-11-enoyl-sn-glycerol 3-phosphate in the cytosol. 1-octadec-7-enoyl-sn-glycerol 3-phosphate O-acyltransferase (n-C18:1) (EC 2.3.1.51), encoded by WP_002264733.1 or KA5_RS0102705.
- CTP + Glycerol 3-phosphate + proton => CDPglycerol + Diphosphate in the cytosol. glycerol-3-phosphate cytidylyltransferase (EC 2.7.7.39), no gene assigned.
- Glycerol 3-phosphate + Nicotinamide adenine dinucleotide <=> Dihydroxyacetone phosphate + proton + Nicotinamide adenine dinucleotide - reduced in the cytosol. Glycerol-3-Phosphate Dehydrogenase (NAD) (EC 1.1.1.94), encoded by KA5_RS0101320 or KA5_RS0101320.
- Dihydroxyacetone phosphate + Water => glycerone + hydrogenphosphate in the cytosol. Alkaline Phosphatase (EC 3.1.3.1), encoded by I6L88_RS05345 [WP_002267402.1].
- Acyl coenzyme A + Dihydroxyacetone phosphate <=> 1-acylglycerone 3-phosphate(2-) + Coenzyme A + proton in the cytosol. Acyl-CoA:glycerone-phosphate O-acyltransferase, encoded by KA5_RS0106240 or WP_002265202.1.
- Glycerol 3-phosphate + Nicotinamide adenine dinucleotide phosphate => Dihydroxyacetone phosphate + proton + Nicotinamide adenine dinucleotide phosphate - reduced in the cytosol. glycerol-3-phosphate dehydrogenase (NADP) (EC 1.1.1.94), encoded by KA5_RS0101320 or KA5_RS0101320.
- sn-Glycero-3-phosphoethanolamine + Water => Ethanolamine + Glycerol 3-phosphate + proton in the cytosol. Glycerophosphodiester phosphodiesterase (Glycerophosphoethanolamine) (EC 3.1.4.46), encoded by KA5_RS0105885 or WP_019313568.1 or KA5_RS0103140.
- Glycerophosphoglycerol + Water => Glycerol 3-phosphate + Glycerol + proton in the cytosol. Glycerophosphodiester phosphodiesterase (Glycerophosphoglycerol) (EC 3.1.4.46), encoded by KA5_RS0105885 or WP_019313568.1 or KA5_RS0103140.
- 1,2-Dianteisopentadecanoyl-sn-glycerol + ATP => ADP + proton + 1,2-dianteisopentadecanoyl-sn-glycerol 3-phosphate (12-methyl-tetradecanoyl, anteiso-C15) in the cytosol. anteisopentadecanoyl-Diacylglycerol kinase (EC 2.7.1.107), encoded by I6L88_RS02015 [WP_002262954.1] or KA5_RS0106930.
- 1,2-Diisohexadecanoyl-sn-glycerol + ATP => ADP + proton + 1,2-diisohexadecanoyl-sn-glycerol 3-phosphate (14-methyl-pentadecanoyl, iso-C16) in the cytosol. isohexadecanoyl-Diacylglycerol kinase (EC 2.7.1.107), encoded by KA5_RS0106930 or I6L88_RS02015 [WP_002262954.1].
- 1,2-Diisopentadecanoyl-sn-glycerol + ATP => ADP + proton + 1,2-diisopentadecanoyl-sn-glycerol 3-phosphate (13-methyl-tetradecanoyl, iso-C15) in the cytosol. isopentadecanoyl-Diacylglycerol kinase (EC 2.7.1.107), encoded by KA5_RS0106930 or I6L88_RS02015 [WP_002262954.1].
- 1,2-Diisotetradecanoyl-sn-glycerol + ATP => ADP + proton + 1,2-diisotetradecanoyl-sn-glycerol 3-phosphate (12-methyl-tridecanoyl, iso-C14) in the cytosol. isotetradecanoyl-Diacylglycerol kinase (EC 2.7.1.107), encoded by I6L88_RS02015 [WP_002262954.1] or KA5_RS0106930.
- CTP + O-phosphonatoethanaminium(1-) + proton => CDP-ethanolamine(1-) + Diphosphate in the cytosol. Phosphoethanolamine Cytidyltransferase (EC 2.7.7.14), encoded by KA5_RS0107685.
- 1-alkyl 2-acylglycerol + CDP-ethanolamine(1-) + proton => 1-alkyl 2-acylglycerol 3-phosphoethanolamine + CMP + Water in the cytosol. Alkyl Acylglycerol Phosphoethanolamine Transferase, encoded by mraY [WP_002278857.1] or KA5_RS0101930.

Genes: KA5_RS0107510, WP_019317074.1, WP_002264733.1, KA5_RS0102705, mraY, KA5_RS0101930, I6L88_RS05345, WP_002262903.1, KA5_RS0101290, KA5_RS0100650, KA5_RS0107995, KA5_RS0100775, WP_002265109.1, KA5_RS0104255, I6L88_RS02015, KA5_RS0106930, KA5_RS0107615, I6L88_RS00795, KA5_RS0107685, WP_002263268.1, KA5_RS0105310, KA5_RS0100150, KA5_RS0101320, KA5_RS0105760, I6L88_RS03000, KA5_RS0102110, WP_002267044.1, WP_019313568.1, KA5_RS0103140, KA5_RS0105885, KA5_RS0106240, WP_002265202.1, KA5_RS0103870, WP_002262451.1, KA5_RS0109195